A KEGG organism pathway
Organism: Bibersteinia trehalosi USDA-ARS-USMARC-190 (Prokaryotes > Bacteria > other Gammaproteobacteria > Bibersteinia)
The steps and any description are KEGG's general ones. This genome's genes are matched to them by orthology.

Reactions:
L-Tyrosine => L-Tyrosyl-tRNA(Tyr). ATP + L-Tyrosine + tRNA(Tyr) <=> AMP + Diphosphate + L-Tyrosyl-tRNA(Tyr) (R02918, EC 6.1.1.1). Catalysed by tyrosyl-tRNA synthetase: F544_5130.
L-Alanine => L-Alanyl-tRNA. ATP + L-Alanine + tRNA(Ala) <=> AMP + Diphosphate + L-Alanyl-tRNA (R03038, EC 6.1.1.7). Catalysed by alanyl-tRNA synthetase: F544_11700.
L-Arginine => L-Arginyl-tRNA(Arg). ATP + L-Arginine + tRNA(Arg) <=> AMP + Diphosphate + L-Arginyl-tRNA(Arg) (R03646, EC 6.1.1.19). Catalysed by arginyl-tRNA synthetase: F544_20160.
L-Asparagine => L-Asparaginyl-tRNA(Asn). ATP + L-Asparagine + tRNA(Asn) <=> AMP + Diphosphate + L-Asparaginyl-tRNA(Asn) (R03648, EC 6.1.1.22). Catalysed by asparaginyl-tRNA synthetase: F544_12270.
L-Cysteine => L-Cysteinyl-tRNA(Cys). ATP + L-Cysteine + tRNA(Cys) <=> AMP + Diphosphate + L-Cysteinyl-tRNA(Cys) (R03650, EC 6.1.1.16). Catalysed by cysteinyl-tRNA synthetase: F544_12440.
L-Glutamine => Glutaminyl-tRNA. ATP + L-Glutamine + tRNA(Gln) <=> AMP + Diphosphate + Glutaminyl-tRNA (R03652, EC 6.1.1.18). Catalysed by glutaminyl-tRNA synthetase: F544_12630.
Glycine => Glycyl-tRNA(Gly). ATP + Glycine + tRNA(Gly) <=> AMP + Diphosphate + Glycyl-tRNA(Gly) (R03654, EC 6.1.1.14). Catalysed by glycyl-tRNA synthetase alpha chain: F544_3690; glycyl-tRNA synthetase beta chain: F544_3720.
L-Histidine => L-Histidyl-tRNA(His). ATP + L-Histidine + tRNA(His) <=> AMP + Diphosphate + L-Histidyl-tRNA(His) (R03655, EC 6.1.1.21). Catalysed by histidyl-tRNA synthetase: F544_7880.
L-Isoleucine => L-Isoleucyl-tRNA(Ile). ATP + L-Isoleucine + tRNA(Ile) <=> AMP + Diphosphate + L-Isoleucyl-tRNA(Ile) (R03656, EC 6.1.1.5). Catalysed by isoleucyl-tRNA synthetase: F544_6060.
L-Leucine => L-Leucyl-tRNA. ATP + L-Leucine + tRNA(Leu) <=> AMP + Diphosphate + L-Leucyl-tRNA (R03657, EC 6.1.1.4). Catalysed by leucyl-tRNA synthetase: F544_15930.
L-Lysine => L-Lysyl-tRNA. ATP + L-Lysine + tRNA(Lys) <=> AMP + Diphosphate + L-Lysyl-tRNA (R03658, EC 6.1.1.6). Catalysed by lysyl-tRNA synthetase, class II: F544_10940.
L-Methionine => L-Methionyl-tRNA. ATP + L-Methionine + tRNA(Met) <=> AMP + Diphosphate + L-Methionyl-tRNA (R03659, EC 6.1.1.10). Catalysed by methionyl-tRNA synthetase: F544_5720.
L-Methionyl-tRNA + 10-Formyltetrahydrofolate <=> Tetrahydrofolate + N-Formylmethionyl-tRNA (R03940, EC 2.1.2.9). Catalysed by methionyl-tRNA formyltransferase: F544_4950.
L-Phenylalanine => L-Phenylalanyl-tRNA(Phe). ATP + L-Phenylalanine + tRNA(Phe) <=> AMP + Diphosphate + L-Phenylalanyl-tRNA(Phe) (R03660, EC 6.1.1.20). Catalysed by phenylalanyl-tRNA synthetase alpha chain: F544_10150; phenylalanyl-tRNA synthetase beta chain: F544_10160.
L-Proline => L-Prolyl-tRNA(Pro). ATP + L-Proline + tRNA(Pro) <=> AMP + Diphosphate + L-Prolyl-tRNA(Pro) (R03661, EC 6.1.1.15). Catalysed by prolyl-tRNA synthetase: F544_3390.
L-Serine => L-Seryl-tRNA(Ser). ATP + L-Serine + tRNA(Ser) <=> AMP + Diphosphate + L-Seryl-tRNA(Ser) (R03662, EC 6.1.1.11). Catalysed by seryl-tRNA synthetase: F544_12070.
L-Threonine => L-Threonyl-tRNA(Thr). ATP + L-Threonine + tRNA(Thr) <=> AMP + Diphosphate + L-Threonyl-tRNA(Thr) (R03663, EC 6.1.1.3). Catalysed by threonyl-tRNA synthetase: F544_15920.
L-Tryptophan => L-Tryptophanyl-tRNA(Trp). ATP + L-Tryptophan + tRNA(Trp) <=> AMP + Diphosphate + L-Tryptophanyl-tRNA(Trp) (R03664, EC 6.1.1.2). Catalysed by tryptophanyl-tRNA synthetase: F544_1360.
L-Valine => L-Valyl-tRNA(Val). ATP + L-Valine + tRNA(Val) <=> AMP + Diphosphate + L-Valyl-tRNA(Val) (R03665, EC 6.1.1.9). Catalysed by valyl-tRNA synthetase: F544_4370.
L-Aspartate => L-Aspartyl-tRNA(Asp). tRNA(Asp) + L-Aspartate + ATP <=> L-Aspartyl-tRNA(Asp) + Diphosphate + AMP (R05577, EC 6.1.1.12). Catalysed by aspartyl-tRNA synthetase: F544_9220.
L-Glutamate => L-Glutamyl-tRNA(Glu). tRNA(Glu) + L-Glutamate + ATP <=> L-Glutamyl-tRNA(Glu) + Diphosphate + AMP (R05578, EC 6.1.1.17). Catalysed by glutamyl-tRNA synthetase: F544_17560.
L-Serine => L-Seryl-tRNA(Sec). ATP + L-Serine + tRNA(Sec) <=> AMP + Diphosphate + L-Seryl-tRNA(Sec) (R08218, EC 6.1.1.11). Catalysed by seryl-tRNA synthetase: F544_12070.
L-Seryl-tRNA(Sec) => L-Selenocysteinyl-tRNA(Sec). L-Seryl-tRNA(Sec) + Selenophosphoric acid <=> L-Selenocysteinyl-tRNA(Sec) + Orthophosphate (R08219, EC 2.9.1.1). Catalysed by L-seryl-tRNA(Ser) seleniumtransferase: F544_22180.

Other genes on the map:
F544_t150: tRNA-Ala [K14218]
F544_t30: tRNA-Ala [K14218]
F544_t220: tRNA-Ala [K14218]
F544_t430: tRNA-Ala [K14218]
F544_t110: tRNA-Arg [K14219]
F544_t270: tRNA-Arg [K14219]
F544_t410: tRNA-Arg [K14219]
F544_t420: tRNA-Arg [K14219]
F544_t490: tRNA-Asn [K14220]
F544_t340: tRNA-Asn [K14220]
F544_t170: tRNA-Asp [K14221]
F544_t40: tRNA-Asp [K14221]
F544_t180: tRNA-Asp [K14221]
F544_t460: tRNA-Cys [K14222]
F544_t310: tRNA-Gln [K14223]
F544_t320: tRNA-Gln [K14223]
F544_t10: tRNA-Glu [K14224]
F544_t230: tRNA-Glu [K14224]
F544_t160: tRNA-Glu [K14224]
F544_t80: tRNA-Gly [K14225]
F544_t190: tRNA-Gly [K14225]
F544_t500: tRNA-Gly [K14225]
F544_t450: tRNA-Gly [K14225]
F544_t350: tRNA-Gly [K14225]
F544_t120: tRNA-His [K14226]
F544_t140: tRNA-Ile [K14227]
F544_t20: tRNA-Ile [K14227]
F544_t210: tRNA-Ile [K14227]
F544_t100: tRNA-Leu [K14228]
F544_t200: tRNA-Leu [K14228]
F544_t360: tRNA-Leu [K14228]
F544_t510: tRNA-Leu [K14228]
F544_t250: tRNA-Leu [K14228]
F544_t300: tRNA-Leu [K14228]
F544_t280: tRNA-Leu [K14228]
F544_t370: tRNA-Lys [K14229]
F544_t380: tRNA-Lys [K14229]
F544_t390: tRNA-Lys [K14229]
F544_t240: tRNA-Met [K14230]
F544_t470: tRNA-Met [K14230]
F544_t290: tRNA-Met [K14230]
F544_t330: tRNA-Phe [K14231]
F544_t260: tRNA-Pro [K14232]
F544_t130: tRNA-Pro [K14232]
F544_t560: tRNA-Ser [K14233]
F544_t570: tRNA-Ser [K14233]
F544_t440: tRNA-Ser [K14233]
F544_t400: tRNA-Ser [K14233]
F544_t60: tRNA-Thr [K14234]
F544_t90: tRNA-Thr [K14234]
F544_t50: tRNA-Trp [K14235]
F544_t70: tRNA-Tyr [K14236]
F544_t530: tRNA-Val [K14237]
F544_t520: tRNA-Val [K14237]
F544_t540: tRNA-Val [K14237]
F544_t550: tRNA-Val [K14237]
F544_t480: tRNA-Val [K14237]

Name of this pathway: Aminoacyl-tRNA biosynthesis - Bibersteinia trehalosi USDA-ARS-USMARC-190
KEGG pathway btra00970
Class: Genetic Information Processing > Translation
